One subsystem of AGORA2 Campylobacter jejuni subsp jejuni IA3902, a genome-scale metabolic model of Campylobacter jejuni subsp jejuni IA3902, version 2.01: 29 reactions and 23 genes.

1. 4-amino-4-deoxychorismate synthase, EC 2.6.1.85
   chorismate + L-glutamine -> 4-amino-4-deoxychorismate + L-glutamate  (cytosol)
   Genes: 567106.3.850_21.peg or 567106.3.851_22.peg

2. 4-aminobenzoate synthase, EC 4.1.3.38
   4-amino-4-deoxychorismate -> 4-Aminobenzoate + H+ + Pyruvate  (cytosol)
   Genes: 567106.3.851_22.peg

3. dihydropteroate synthase, EC 2.5.1.15
   2-Amino-4-hydroxy-6-hydroxymethyl-7,8-dihydropteridine + 4-Aminobenzoate -> Dihydropteroate + H2O  (cytosol)
   Genes: (WP_002858587.1 or CJSA_RS02935) or WP_014516764.1

4. dihydrofolate synthase, EC 6.3.2.12
   ATP + Dihydropteroate + L-glutamate -> ADP + 7,8-Dihydrofolate + H+ + phosphate  (cytosol)
   Genes: 567106.3.1071_11_19.peg

5. dihydrofolate reductase, EC 1.5.1.3
   7,8-Dihydrofolate + NADP+ <-> Folate + NADPH  (cytosol)
   Genes: CJSA_RS02935

6. Dihydrofolate Reductase, EC 1.5.1.3
   7,8-Dihydrofolate + H+ + NADPH <-> NADP+ + 5,6,7,8-Tetrahydrofolate  (cytosol)
   Genes: 567106.3.581_16.peg

7. 5-Formyltetrahydrofolate:L-glutamate N-formiminotransferase
   5-formyltetrahydrofolate(2-) + L-glutamate <-> H+ + N-Formyl-L-glutamate + 5,6,7,8-Tetrahydrofolate  (cytosol)
   Genes: WP_002901832.1 or CJSA_RS00500

8. TetrahydrofolateL-glutamate gamma-ligase (ADP-forming), EC 6.3.2.17
   ATP + L-glutamate + 5,6,7,8-Tetrahydrofolate -> ADP + H+ + phosphate + Tetrahydrofolyl-[Glu](2)  (cytosol)
   Genes: 567106.3.1071_11_19.peg

9. Glutamate formiminotransferase (EC 2.1.2.5) @ Glutamate formyltransferase
   5-Formiminotetrahydrofolate + L-glutamate <-> N-Formimidoyl-L-glutamate + H+ + 5,6,7,8-Tetrahydrofolate  (cytosol)
   Genes: WP_002901832.1 or CJSA_RS00500

10. Glycine Cleavage System, EC 2.1.2.10
   Glycine + NAD+ + 5,6,7,8-Tetrahydrofolate -> CO2 + 5,10-Methylenetetrahydrofolate + NADH + Ammonium  (cytosol)
   Genes: WP_002851620.1 or CJSA_RS00945

11. methylenetetrahydrofolate reductase NADPH2, EC 1.5.1.20
   5-Methyltetrahydrofolate + NADP+ <-> 2 H+ + 5,10-Methylenetetrahydrofolate + NADPH  (cytosol)
   Genes: CJSA_RS05970

12. Methylenetetrahydrofolate Dehydrogenase (NADP), EC 1.5.1.5
   5,10-Methylenetetrahydrofolate + NADP+ <-> 5,10-Methenyltetrahydrofolate + NADPH  (cytosol)
   Genes: CJSA_RS04245 and CJSA_RS04245

13. aminomethyltransferase
   5-formyltetrahydrofolate(2-) + H+ <-> H2O + 5,10-Methenyltetrahydrofolate  (cytosol)
   Genes: WP_002851620.1 or CJSA_RS00945

14. Methenyltetrahydrofolate Cyclohydrolase, EC 3.5.4.9
   H2O + 5,10-Methenyltetrahydrofolate <-> 10-Formyltetrahydrofolate + H+  (cytosol)
   Genes: CJSA_RS04245 and CJSA_RS04245

15. Folylpolyglutamate Synthetase (10Fthf), EC 6.3.2.17
   10-Formyltetrahydrofolate + ATP + 4 L-glutamate -> 10-formyltetrahydrofolate-[Glu](5) + ADP + 3 H2O + H+ + phosphate  (cytosol)
   Genes: CJSA_RS05415 and CJSA_RS05415

16. formyltetrahydrofolate deformylase, EC 3.5.1.10
   10-Formyltetrahydrofolate + H2O -> Formate + H+ + 5,6,7,8-Tetrahydrofolate  (cytosol)
   Genes: WP_002852510.1 or CJSA_RS03925

17. Formate:dihydrofolate ligase (ADP-forming)
   ATP + 7,8-Dihydrofolate + Formate <-> 10-Formyldihydrofolate + ADP + phosphate  (cytosol)
   Genes: WP_002779268.1

18. rxn03005
   N2-Formyl-N1-(5-phospho-D-ribosyl)glycinamide + 2 H+ + 5,6,7,8-Tetrahydrofolate <-> N1-(5-Phospho-D-ribosyl)glycinamide + H2O + 5,10-Methenyltetrahydrofolate  (cytosol)
   Genes: WP_002851620.1 or CJSA_RS00945

19. dihydropteroate synthase, EC 2.5.1.15
   2-Amino-4-hydroxy-6-hydroxymethyl-7,8-dihydropteridine diphosphate + 4-Aminobenzoate -> Dihydropteroate + Diphosphate  (cytosol)
   Genes: 567106.3.581_16.peg

20. Meso-diaminopimelate D-dehydrogenase, EC 1.4.1.16
   meso-2,6-Diaminoheptanedioate + H2O + NADP+ <-> H+ + L-2-Amino-6-oxopimelate + NADPH + Ammonium  (cytosol)
   Genes: 567106.3.309.peg

21. Dihydroneopterin triphosphate pyrophosphatase, EC 3.6.1.-
   7,8-dihydroneopterin 3-triphosphate(4-) + H2O -> Dihydroneopterin monophosphate + H+ + Diphosphate  (cytosol)

22. Dihydroneopterin monophosphate dephosphorylase, EC 3.6.1.-
   Dihydroneopterin monophosphate + H2O -> Dihydroneopterin + phosphate  (cytosol)

23. dihydroneopterin aldolase, EC 4.1.2.25
   Dihydroneopterin -> 2-Amino-4-hydroxy-6-hydroxymethyl-7,8-dihydropteridine + glycolaldehyde  (cytosol)
   Genes: 567106.3.351_7.peg

24. 2-amino-4-hydroxy-6-hydroxymethyldihydropteridine diphosphokinase, EC 2.7.6.3
   2-Amino-4-hydroxy-6-hydroxymethyl-7,8-dihydropteridine + ATP -> 2-Amino-4-hydroxy-6-hydroxymethyl-7,8-dihydropteridine diphosphate + AMP + H+  (cytosol)
   Genes: 567106.3.64.peg

25. 5-Formethyltetrahydrofolate Cyclo-Ligase, EC 6.3.3.2
   5-formyltetrahydrofolate(2-) + ATP -> ADP + 5,10-Methenyltetrahydrofolate + phosphate  (cytosol)
   Genes: WP_002875342.1 or CJSA_RS06000

26. GTP 7, 8-8, 9-Dihydrolase, EC 3.5.4.16
   GTP + H2O -> Formamidopyrimidine nucleoside triphosphate  (cytosol)
   Genes: CJSA_RS00980

27. Formamidopyrimidine Nucleoside Triphosphate 7, 8-8, 9-Dihydrolase, EC 3.5.4.16
   Formamidopyrimidine nucleoside triphosphate + H2O -> 2,5-Diaminopyrimidine nucleoside triphosphate + Formate + H+  (cytosol)
   Genes: CJSA_RS00980

28. GTP 7, 8-8, 9-Dihydrolase, EC 3.5.4.16
   2,5-Diaminopyrimidine nucleoside triphosphate -> 2,5-Diamino-6-(5-triphosphoryl-3,4-trihydroxy-2-oxopentyl)- amino-4-oxopyrimidine  (cytosol)
   Genes: CJSA_RS00980

29. 2-Amino-4-Hydroxy-6- (Erythro-1, 2, 3-Trihydroxypropyl) Dihydropteridine Triphosphate 7, 8-8, 9-Dihydrolase, EC 3.5.4.16
   7,8-dihydroneopterin 3-triphosphate(4-) + H2O -> 2,5-Diamino-6-(5-triphosphoryl-3,4-trihydroxy-2-oxopentyl)- amino-4-oxopyrimidine  (cytosol)
   Genes: CJSA_RS00980

Subsystem: Folate metabolism